AGORA 1.03 Bacillus vallismortis DV1-F-3: beta-Alanine metabolism
Organism: Bacillus vallismortis DV1-F-3
4 reactions and 5 genes.

1. Aminobutyraldehyde Dehydrogenase (ABUTD), EC 1.2.1.-, 1.2.1.19, 1.2.1.3
   4-Aminobutanal + H2O + NAD+ => 4-Aminobutanoate + 2 H+ + NADH  (cytosol)
   Genes: (g.23549.CDS.1405 or g.23549.CDS.3329 or g.23549.CDS.4110) or g.23549.CDS.323

2. 4-Aminobutyraldehyde:nad[c]+ oxidoreductase (ABUTR)
   4-Aminobutanal + H2O + NADP+ <=> 4-Aminobutanoate + 2 H+ + NADPH  (cytosol)
   Genes: g.23549.CDS.3329 or g.23549.CDS.1405 or g.23549.CDS.4110

3. Aspartate 1-Decarboxylase (ASP1DC), EC 4.1.1.11, 4.1.1.15
   L-aspartate(1-) + H+ => beta-alanine + CO2  (cytosol)
   Genes: 1051502.3.peg.3171

4. Beta-Aminopropion Aldehyde:NAD+ Oxidoreductase (BAMPPALDOX)
   beta-Aminopropion aldehyde + H2O + NAD+ => beta-alanine + 2 H+ + NADH  (cytosol)
   Genes: g.23549.CDS.3329 or g.23549.CDS.1405 or g.23549.CDS.4110